Steroid degradation in Brucella suis VBI22
Subsystem of Path2Models BMID000000140389, a genome-scale metabolic model of Brucella suis VBI22. It holds 6 reactions and 1 gene.
The model assigns no subsystems; reactions are grouped by the KEGG pathway of their KEGG reaction, so a group may be only a fragment of its pathway. Arrows are two-way because the pipeline did not curate directions.

- H2O + 3-Hydroxy-5,9,17-trioxo-4,5:9,10-disecoandrosta-1(10),2-dien-4-oate <-> H(+) + 2-Hydroxy-cis-hex-2,4-dienoate + 9,17-dioxo-1,2,3,4,10,19-hexanorandrostan-5-oate in the intracellular. 4,5:9,10-diseco-3-hydroxy-5,9,17-trioxoandrosta-1(10),2-diene-4-oate hydrolase ( (2Z,4Z)-2-hydroxyhexa-2,4-dienoate-forming) (EC 3.7.1.17), no gene assigned.
- H(+) + 3-Hydroxy-5,9,17-trioxo-4,5:9,10-disecoandrosta-1(10),2-dien-4-oate <-> 3,4-dihydroxy-9,10-secoandrosta-1,3,5(10)-triene-9,17-dione + dioxygen in the intracellular. 3,4-Dihydroxy-9,10-secoandrosta-1,3,5(10)-triene-9,17-dione:oxygen 4,5-oxidoreductase (decyclizing) (EC 1.13.11.25), no gene assigned.
- H(+) + H2O + 3,4-dihydroxy-9,10-secoandrosta-1,3,5(10)-triene-9,17-dione + flavin mononucleotide <-> FMNH2 + dioxygen + 3-hydroxy-9,10-secoandrosta-1,3,5(10)-triene-9,17-dione in the intracellular. 3-hydroxy-9,10-secoandrosta-1,3,5(10)-triene-9,17-dione,FMNH2:oxygen oxidoreductase (EC 1.14.14.12), no gene assigned.
- 3-hydroxy-9,10-secoandrosta-1,3,5(10)-triene-9,17-dione <-> 9alpha-hydroxyandrosta-1,4-diene-3,17-dione in the intracellular. R09885, no gene assigned.
- H2O + 9alpha-hydroxyandrosta-1,4-diene-3,17-dione + NAD(+) <-> H(+) + NADH(2-) + androsta-1,4-diene-3,17-dione + dioxygen in the intracellular. androsta-1,4-diene-3,17-dione,NADH:oxygen oxidoreductase (9alpha-hydroxylating) (EC 1.14.13.142), encoded by MetaCyc_GJTI_1482_MONOMER.
- androstenedione + an oxidized electron acceptor <-> AH2 + androsta-1,4-diene-3,17-dione in the intracellular. androstenedione:acceptor Delta1-oxidoreductase (EC 1.3.99.4), no gene assigned.